One subsystem of SRR9222396.asm1 (Gibbons-Lab/2021_microbiome_course_data), a genome-scale metabolic model of an organism or community that the file does not name: 11 reactions and 11 genes.
The model file names no subsystems; reactions are grouped by the subsystem or pathway that their identifiers have in BiGG, VMH, KEGG or MetaCyc, so a group may be only a fragment of its pathway.

1. 4-(cytidine 5'-diphospho)-2-C-methyl-D-erythritol kinase
   4-(cytidine 5'-diphospho)-2-C-methyl-D-erythritol + ATP => 2-phospho-4-(cytidine 5'-diphospho)-2-C-methyl-D-erythritol + ADP + H+  (cytosol)
   Genes: k141_219_29

2. ATP:GTP 3'-diphosphotransferase, EC 2.7.6.5
   ATP + GTP => AMP + Guanosine 3'-diphosphate 5'-triphosphate + H+  (cytosol)
   Genes: k141_169_21
   Rhea 22088, 22089; KEGG R00429; MetaNetX MNXR100457

3. Nucleotide phosphatase
   Nicotinate D-ribonucleoside + Phosphate <=> Nicotinate + Alpha-D-Ribose 1-phosphate + H+  (cytosol)
   Genes: k141_72_61

4. Purine-nucleoside phosphorylase
   Phosphate + N Ribosylnicotinamide <=> Nicotinamide + Alpha-D-Ribose 1-phosphate + H+  (cytosol)
   Genes: k141_72_61

5. Staphyloferrin A Mediated Iron Acquisition
   Fe2+ + Staphyloferrin A <=> Iron bound extracellular staphyloferrin A  (extracellular space)
   Genes: k141_227_3

6. Staphyloferrin B Mediated Iron Acquisition
   Fe2+ + Staphyloferrin B <=> Iron bound extracellular staphyloferrin B  (extracellular space)
   Genes: k141_227_3

7. Hydrogen peroxide reductase (thioredoxin), EC 1.11.1.15, 1.11.1.16
   Hydrogen peroxide + Reduced thioredoxin => 2 H2O + Oxidized thioredoxin  (cytosol)
   Genes: k141_243_2 or k141_75_16 or (k141_243_3 and k141_75_16)
   MetaNetX MNXR104815

8. Thiazole phosphate synthesis
   ATP + L-Cysteine + 1-deoxy-D-xylulose 5-phosphate + L-Tyrosine => 4-Hydroxy-benzyl alcohol + 4-Methyl-5-(2-phosphoethyl)-thiazole + L-Alanine + AMP + CO2 + H2O + Diphosphate + H+  (cytosol)
   Genes: k141_106_2

9. Uroporphyrinogen methyltransferase
   2 S-Adenosyl-L-methionine + Uroporphyrinogen III => 2 S-Adenosyl-L-homocysteine + Dihydrosirohydrochlorin + H+  (cytosol)
   Genes: k141_227_1

10. GcvH-L complex ADP ribosylation
   N-Lipoyl gcvh-L protein + NAD+ => N-Lipoyl ADP-ribose gcvh-L protein + Nicotinamide  (cytosol)
   Genes: k141_6_5

11. GcvH-L complex reverse ADP ribosylation
   N-Lipoyl ADP-ribose gcvh-L protein + H2O => ADPribose + N-Lipoyl gcvh-L protein + H+  (cytosol)
   Genes: k141_198_11

Subsystem: Cofactor and Prosthetic Group Metabolism